Pathway: Microbial metabolism in diverse environments - Klebsiella ornithinolytica S12 (part 3 of 3)
KEGG pathway ron01120
Organism: Klebsiella ornithinolytica S12 (Prokaryotes > Bacteria > Enterobacteria > Klebsiella)
Projected from a reference pathway through KEGG orthologs, so not all of it need apply to this organism.

Further reactions
alpha-D-Glucose <=> alpha-D-Glucose 6-phosphate. ATP + alpha-D-Glucose <=> ADP + alpha-D-Glucose 6-phosphate (R01786, EC 2.7.1.2). Catalysed by glucokinase: glk.
D-Glucose 1-phosphate <=> alpha-D-Glucose 6-phosphate (R00959, EC 5.4.2.2). Catalysed by phosphoglucomutase: TE10_09370.
Butanal <=> Butanoyl-CoA. Butanal + CoA + NAD+ <=> Butanoyl-CoA + NADH + H+ (R01172, EC 1.2.1.10). Catalysed by acetaldehyde dehydrogenase / alcohol dehydrogenase: TE10_17475.
myo-Inositol <=> 2,4,6/3,5-Pentahydroxycyclohexanone. myo-Inositol + NAD+ <=> 2,4,6/3,5-Pentahydroxycyclohexanone + NADH + H+ (R01183, EC 1.1.1.18). Catalysed by myo-inositol 2-dehydrogenase / D-chiro-inositol 1-dehydrogenase: TE10_04860.
2,4,6/3,5-Pentahydroxycyclohexanone <=> 3D-3,5/4-Trihydroxycyclohexane-1,2-dione. 2,4,6/3,5-Pentahydroxycyclohexanone <=> 3D-3,5/4-Trihydroxycyclohexane-1,2-dione + H2O (R02782, EC 4.2.1.44). Catalysed by inosose dehydratase: TE10_04870.
3D-3,5/4-Trihydroxycyclohexane-1,2-dione <=> 5-Deoxy-D-glucuronate. 3D-3,5/4-Trihydroxycyclohexane-1,2-dione + H2O <=> 5-Deoxy-D-glucuronate (R08603, EC 3.7.1.22). Catalysed by 3D-(3,5/4)-trihydroxycyclohexane-1,2-dione acylhydrolase (decyclizing): TE10_04855.
5-Deoxy-D-glucuronate <=> 2-Deoxy-5-keto-D-gluconic acid (R08503, EC 5.3.1.30). Catalysed by 5-deoxy-glucuronate isomerase: TE10_04840.
2-Deoxy-5-keto-D-gluconic acid <=> 2-Deoxy-5-keto-D-gluconic acid 6-phosphate. 2-Deoxy-5-keto-D-gluconic acid + ATP <=> 2-Deoxy-5-keto-D-gluconic acid 6-phosphate + ADP (R05661, EC 2.7.1.92). Catalysed by 5-dehydro-2-deoxygluconokinase: TE10_04850.
Benzoyl phosphate <=> Benzoate. Benzoyl phosphate + H2O <=> Benzoate + Orthophosphate (R01421, EC 3.6.1.7). Catalysed by acylphosphatase: TE10_10670.
D-Glucuronate <=> D-Fructuronate (R01482, EC 5.3.1.12). Catalysed by glucuronate isomerase: TE10_15625, TE10_24585.
Pyridoxine <=> Pyridoxal. Pyridoxine + NADP+ <=> Pyridoxal + NADPH + H+ (R01708, EC 1.1.1.65). Catalysed by pyridoxine 4-dehydrogenase: TE10_04735, TE10_23060.
Pyridoxamine <=> Pyridoxal. Pyridoxamine + H2O + Oxygen <=> Pyridoxal + Ammonia + Hydrogen peroxide (R01710, EC 1.4.3.5). Catalysed by pyridoxamine 5'-phosphate oxidase: TE10_16140.
Pyridoxine <=> Pyridoxal. Pyridoxine + Oxygen <=> Pyridoxal + Hydrogen peroxide (R01711, EC 1.4.3.5). Catalysed by pyridoxamine 5'-phosphate oxidase: TE10_16140.
L-Homoserine <=> O-Phospho-L-homoserine. ATP + L-Homoserine <=> ADP + O-Phospho-L-homoserine (R01771, EC 2.7.1.39). Catalysed by homoserine kinase: TE10_05795.
O-Phospho-L-homoserine <=> L-Threonine. O-Phospho-L-homoserine + H2O <=> L-Threonine + Orthophosphate (R01466, EC 4.2.3.1). Catalysed by threonine synthase: TE10_05800.
L-Threonine <=> Glycine. L-Threonine <=> Glycine + Acetaldehyde (R00751, EC 4.1.2.48). Catalysed by threonine aldolase: TE10_10245.
L-Homoserine <=> L-Aspartate 4-semialdehyde. L-Homoserine + NAD+ <=> L-Aspartate 4-semialdehyde + NADH + H+ (R01773, EC 1.1.1.3). Catalysed by bifunctional aspartokinase / homoserine dehydrogenase 1: thrA; bifunctional aspartokinase / homoserine dehydrogenase 2: metL.
L-Homoserine <=> L-Aspartate 4-semialdehyde. L-Homoserine + NADP+ <=> L-Aspartate 4-semialdehyde + NADPH + H+ (R01775, EC 1.1.1.3). Catalysed by bifunctional aspartokinase / homoserine dehydrogenase 1: thrA; bifunctional aspartokinase / homoserine dehydrogenase 2: metL.
L-Homoserine <=> O-Succinyl-L-homoserine. Succinyl-CoA + L-Homoserine <=> CoA + O-Succinyl-L-homoserine (R01777, EC 2.3.1.46). Catalysed by homoserine O-succinyltransferase/O-acetyltransferase: TE10_03575.
Pectin <=> Pectate. Pectin + n H2O <=> n Methanol + Pectate (R02362, EC 3.1.1.11). Catalysed by pectinesterase: TE10_09680.
Pectate <=> Digalacturonate. Pectate + H2O <=> Digalacturonate + Pectate (R02360, EC 3.2.1.15). Catalysed by polygalacturonase: TE10_07295.
Pectate <=> 4-(4-Deoxy-alpha-D-gluc-4-enuronosyl)-D-galacturonate. Pectate <=> 4-(4-Deoxy-alpha-D-gluc-4-enuronosyl)-D-galacturonate + Pectate (R02361, EC 4.2.2.9). Catalysed by pectate disaccharide-lyase: TE10_02310.
4-(4-Deoxy-alpha-D-gluc-4-enuronosyl)-D-galacturonate <=> 5-Dehydro-4-deoxy-D-glucuronate. 4-(4-Deoxy-alpha-D-gluc-4-enuronosyl)-D-galacturonate <=> 2 5-Dehydro-4-deoxy-D-glucuronate (R04382, EC 4.2.2.6). Catalysed by oligogalacturonide lyase: TE10_23030.
L-Rhamnose <=> L-Rhamnulose (R02437, EC 5.3.1.14). Catalysed by L-rhamnose isomerase: TE10_02705.
L-Rhamnulose <=> L-Rhamnulose 1-phosphate. ATP + L-Rhamnulose <=> ADP + L-Rhamnulose 1-phosphate (R03014, EC 2.7.1.5). Catalysed by rhamnulokinase: TE10_02710.
L-Rhamnulose 1-phosphate <=> (S)-Lactaldehyde + Glycerone phosphate. L-Rhamnulose 1-phosphate <=> Glycerone phosphate + (S)-Lactaldehyde (R02263, EC 4.1.2.19). Catalysed by rhamnulose-1-phosphate aldolase: TE10_02700.
(S)-Lactaldehyde <=> (S)-Lactate. (S)-Lactaldehyde + NAD+ + H2O <=> (S)-Lactate + NADH + H+ (R01446, EC 1.2.1.22). Catalysed by lactaldehyde dehydrogenase / glycolaldehyde dehydrogenase: TE10_13140.
L-Rhamnonate <=> 2-Dehydro-3-deoxy-L-rhamnonate. L-Rhamnonate <=> 2-Dehydro-3-deoxy-L-rhamnonate + H2O (R03774, EC 4.2.1.90). Catalysed by L-rhamnonate dehydratase: TE10_20130.
2-Dehydro-3-deoxy-L-rhamnonate <=> (S)-Lactaldehyde. 2-Dehydro-3-deoxy-L-rhamnonate <=> (S)-Lactaldehyde + Pyruvate (R02261, EC 4.1.2.53). Catalysed by 2-dehydro-3-deoxy-L-rhamnonate aldolase: TE10_20120.
D-Mannonate <=> D-Fructuronate. D-Mannonate + NAD+ <=> D-Fructuronate + NADH + H+ (R02454, EC 1.1.1.57). Catalysed by fructuronate reductase: TE10_15615.
epsilon-Caprolactone <=> 6-Hydroxyhexanoic acid. epsilon-Caprolactone + H2O <=> 6-Hydroxyhexanoic acid (R03751, EC 3.1.1.17). Catalysed by gluconolactonase: TE10_01340.
4-Hydroxyphenylacetate <=> 3,4-Dihydroxyphenylacetate. 4-Hydroxyphenylacetate + Oxygen + NADH + H+ <=> 3,4-Dihydroxyphenylacetate + NAD+ + H2O (R02698, EC 1.14.14.9). Catalysed by 4-hydroxyphenylacetate 3-monooxygenase: TE10_05455; flavin reductase (NADH): hpaC (TE10_05450).
N-Succinyl-LL-2,6-diaminoheptanedioate <=> LL-2,6-Diaminoheptanedioate. N-Succinyl-LL-2,6-diaminoheptanedioate + H2O <=> Succinate + LL-2,6-Diaminoheptanedioate (R02734, EC 3.5.1.18). Catalysed by succinyl-diaminopimelate desuccinylase: TE10_11895, TE10_20890.
LL-2,6-Diaminoheptanedioate <=> meso-2,6-Diaminoheptanedioate (R02735, EC 5.1.1.7). Catalysed by diaminopimelate epimerase: dapF (TE10_03140).
meso-2,6-Diaminoheptanedioate <=> L-Lysine. meso-2,6-Diaminoheptanedioate <=> L-Lysine + CO2 (R00451, EC 4.1.1.20). Catalysed by diaminopimelate decarboxylase: TE10_22960.
Oxamate + Carbamoyl phosphate <=> Oxalureate. Carbamoyl phosphate + Oxamate <=> Orthophosphate + Oxalureate (R02937, EC 2.1.3.5). Catalysed by oxamate carbamoyltransferase: TE10_10890.
L-Fucose <=> L-Fuculose (R03163, EC 5.3.1.25, 5.3.1.3). Catalysed by L-fucose/D-arabinose isomerase: fucI (TE10_22730).
L-Fuculose <=> L-Fuculose 1-phosphate. ATP + L-Fuculose <=> ADP + L-Fuculose 1-phosphate (R03241, EC 2.7.1.51). Catalysed by L-fuculokinase: TE10_22735.
L-Fuculose 1-phosphate <=> (S)-Lactaldehyde + Glycerone phosphate. L-Fuculose 1-phosphate <=> Glycerone phosphate + (S)-Lactaldehyde (R02262, EC 4.1.2.17). Catalysed by L-fuculose-phosphate aldolase: TE10_22720.
D-Fructose <=> D-Fructose 1-phosphate. Protein N(pi)-phospho-L-histidine + D-Fructose <=> Protein histidine + D-Fructose 1-phosphate (R03232, EC 2.7.1.202). Catalysed by fructose PTS system EIIA component: TE10_11530; fructose PTS system EIIBC or EIIC component: TE10_11535, TE10_19845.
2-Carboxy-2,5-dihydro-5-oxofuran-2-acetate <=> 3-Carboxy-cis,cis-muconate (R03307, EC 5.5.1.2). Catalysed by 3-carboxy-cis,cis-muconate cycloisomerase: TE10_15885.
2-Carboxy-2,5-dihydro-5-oxofuran-2-acetate <=> 2-Oxo-2,3-dihydrofuran-5-acetate. 2-Carboxy-2,5-dihydro-5-oxofuran-2-acetate <=> 2-Oxo-2,3-dihydrofuran-5-acetate + CO2 (R03470, EC 4.1.1.44). Catalysed by 4-carboxymuconolactone decarboxylase: TE10_02820, TE10_14995, TE10_15875, TE10_23305.
D-Allose <=> D-Allose 6-phosphate. ATP + D-Allose <=> ADP + D-Allose 6-phosphate (R03576, EC 2.7.1.55). Catalysed by allose kinase: TE10_04045.
D-Allose 6-phosphate <=> D-Allulose 6-phosphate (R09030, EC 5.3.1.6). Catalysed by ribose 5-phosphate isomerase B: TE10_04075.
D-Allulose 6-phosphate <=> D-Fructose 6-phosphate (R09031, EC 5.1.3.-). Catalysed by D-allulose-6-phosphate 3-epimerase: TE10_04050.
Geraniol <=> Geranial. Geraniol + NADP+ <=> Geranial + NADPH + H+ (R03581, EC 1.1.1.183). Catalysed by alcohol/geraniol dehydrogenase (NADP+): TE10_04930.
7-Methyl-3-oxo-6-octenoyl-CoA <=> 5-Methylhex-4-enoyl-CoA + Acetyl-CoA. 7-Methyl-3-oxo-6-octenoyl-CoA + CoA <=> 5-Methylhex-4-enoyl-CoA + Acetyl-CoA (R08091, EC 2.3.1.16). Catalysed by acetyl-CoA acyltransferase: fadA, fadI.
(2E)-5-Methylhexa-2,4-dienoyl-CoA <=> 3-Hydroxy-5-methylhex-4-enoyl-CoA. (2E)-5-Methylhexa-2,4-dienoyl-CoA + H2O <=> 3-Hydroxy-5-methylhex-4-enoyl-CoA (R08093, EC 4.2.1.17). Catalysed by enoyl-CoA hydratase: TE10_13015; 3-hydroxyacyl-CoA dehydrogenase / enoyl-CoA hydratase / 3-hydroxybutyryl-CoA epimerase: fadJ; 3-hydroxyacyl-CoA dehydrogenase / enoyl-CoA hydratase / 3-hydroxybutyryl-CoA epimerase / enoyl-CoA isomerase: fadB.
3-Hydroxy-5-methylhex-4-enoyl-CoA <=> 5-Methyl-3-oxo-4-hexenoyl-CoA. 3-Hydroxy-5-methylhex-4-enoyl-CoA + NAD+ <=> 5-Methyl-3-oxo-4-hexenoyl-CoA + NADH + H+ (R08094, EC 1.1.1.35). Catalysed by 3-hydroxyacyl-CoA dehydrogenase / enoyl-CoA hydratase / 3-hydroxybutyryl-CoA epimerase: fadJ; 3-hydroxyacyl-CoA dehydrogenase / enoyl-CoA hydratase / 3-hydroxybutyryl-CoA epimerase / enoyl-CoA isomerase: fadB.
5-Methyl-3-oxo-4-hexenoyl-CoA <=> 3-Methylcrotonyl-CoA. 5-Methyl-3-oxo-4-hexenoyl-CoA + CoA <=> 3-Methylcrotonyl-CoA + Acetyl-CoA (R08095, EC 2.3.1.16). Catalysed by acetyl-CoA acyltransferase: fadA, fadI.
4-Hydroxyphenylglyoxylate <=> 4-Hydroxybenzaldehyde. 4-Hydroxyphenylglyoxylate <=> 4-Hydroxybenzaldehyde + CO2 (R02672, EC 4.1.1.7). Catalysed by benzoylformate decarboxylase: TE10_15345.
O-Phospho-L-serine <=> 3-Phosphonooxypyruvate. O-Phospho-L-serine + 2-Oxoglutarate <=> 3-Phosphonooxypyruvate + L-Glutamate (R04173, EC 2.6.1.52). Catalysed by phosphoserine aminotransferase: TE10_10405.
2,3,4,5-Tetrahydrodipicolinate <=> (2S,4S)-4-Hydroxy-2,3,4,5-tetrahydrodipicolinate. 2,3,4,5-Tetrahydrodipicolinate + NAD+ + H2O <=> (2S,4S)-4-Hydroxy-2,3,4,5-tetrahydrodipicolinate + NADH + H+ (R04198, EC 1.17.1.8). Catalysed by 4-hydroxy-tetrahydrodipicolinate reductase: TE10_05945.
2,3,4,5-Tetrahydrodipicolinate <=> (2S,4S)-4-Hydroxy-2,3,4,5-tetrahydrodipicolinate. 2,3,4,5-Tetrahydrodipicolinate + NADP+ + H2O <=> (2S,4S)-4-Hydroxy-2,3,4,5-tetrahydrodipicolinate + NADPH + H+ (R04199, EC 1.17.1.8). Catalysed by 4-hydroxy-tetrahydrodipicolinate reductase: TE10_05945.
3-Chloro-cis,cis-muconate <=> Protoanemonin. 3-Chloro-cis,cis-muconate <=> Protoanemonin + Hydrochloric acid + CO2 (R05390, EC 5.5.1.1). Catalysed by muconate cycloisomerase: TE10_13800.
Protoanemonin <=> cis-Acetylacrylate. Protoanemonin + H2O <=> cis-Acetylacrylate (R05510, EC 3.1.1.45). Catalysed by carboxymethylenebutenolidase: TE10_03260, TE10_24125.
2,3,4,5-Tetrahydrodipicolinate <=> N-Succinyl-2-L-amino-6-oxoheptanedioate. Succinyl-CoA + 2,3,4,5-Tetrahydrodipicolinate + H2O <=> CoA + N-Succinyl-2-L-amino-6-oxoheptanedioate (R04365, EC 2.3.1.117). Catalysed by 2,3,4,5-tetrahydropyridine-2,6-dicarboxylate N-succinyltransferase: dapD (TE10_06640).
N-Succinyl-LL-2,6-diaminoheptanedioate <=> N-Succinyl-2-L-amino-6-oxoheptanedioate. N-Succinyl-LL-2,6-diaminoheptanedioate + 2-Oxoglutarate <=> N-Succinyl-2-L-amino-6-oxoheptanedioate + L-Glutamate (R04475, EC 2.6.1.17). Catalysed by acetylornithine/N-succinyldiaminopimelate aminotransferase: argD (TE10_00330).
cis-4-Carboxymethylenebut-2-en-4-olide <=> 2-Maleylacetate. cis-4-Carboxymethylenebut-2-en-4-olide + H2O <=> 2-Maleylacetate (R03893, EC 3.1.1.45). Catalysed by carboxymethylenebutenolidase: TE10_03260, TE10_24125.
Chloroacetaldehyde <=> Chloroacetic acid. Chloroacetaldehyde + NAD+ + H2O <=> Chloroacetic acid + NADH + H+ (R05286, EC 1.2.1.3). Catalysed by aldehyde dehydrogenase (NAD+): TE10_20355.
Chloroacetic acid <=> Glycolate. Chloroacetic acid + H2O <=> Glycolate + Hydrochloric acid (R05287, EC 3.8.1.2). Catalysed by 2-haloacid dehalogenase: TE10_14520.
4-Methylmuconolactone <=> 3-Methyl-cis,cis-hexadienedioate (R05300, EC 5.5.1.1). Catalysed by muconate cycloisomerase: TE10_13800.
trans-3-Chloro-2-propene-1-ol <=> trans-3-Chloroallyl aldehyde. trans-3-Chloro-2-propene-1-ol + NAD+ <=> trans-3-Chloroallyl aldehyde + NADH + H+ (R05233, EC 1.1.1.1). Catalysed by alcohol dehydrogenase: TE10_02675; S-(hydroxymethyl)glutathione dehydrogenase / alcohol dehydrogenase: TE10_13315; acetaldehyde dehydrogenase / alcohol dehydrogenase: TE10_17475; alcohol dehydrogenase, propanol-preferring: adhP.
trans-3-Chloroallyl aldehyde <=> trans-3-Chloroacrylic acid. trans-3-Chloroallyl aldehyde + H2O <=> trans-3-Chloroacrylic acid + 2 H+ (R05237, EC 1.2.1.3). Catalysed by aldehyde dehydrogenase (NAD+): TE10_20355.
cis-3-Chloro-2-propene-1-ol <=> cis-3-Chloroallyl aldehyde. cis-3-Chloro-2-propene-1-ol + NAD+ <=> cis-3-Chloroallyl aldehyde + NADH + H+ (R05234, EC 1.1.1.1). Catalysed by alcohol dehydrogenase: TE10_02675; S-(hydroxymethyl)glutathione dehydrogenase / alcohol dehydrogenase: TE10_13315; acetaldehyde dehydrogenase / alcohol dehydrogenase: TE10_17475; alcohol dehydrogenase, propanol-preferring: adhP.
cis-3-Chloroallyl aldehyde <=> cis-3-Chloroacrylic acid. cis-3-Chloroallyl aldehyde + H2O <=> cis-3-Chloroacrylic acid + 2 H+ (R05238, EC 1.2.1.3). Catalysed by aldehyde dehydrogenase (NAD+): TE10_20355.
Phenylacetaldehyde <=> Phenylacetic acid. Phenylacetaldehyde + NAD+ + H2O <=> Phenylacetic acid + NADH + H+ (R02536, EC 1.2.1.39). Catalysed by phenylacetaldehyde dehydrogenase: TE10_12955.
Benzoylacetyl-CoA <=> Benzoyl-CoA. Benzoylacetyl-CoA + CoA <=> Benzoyl-CoA + Acetyl-CoA (R05506, EC 2.3.1.16). Catalysed by acetyl-CoA acyltransferase: fadA, fadI.
Phenylpropanoate <=> cis-3-(Carboxy-ethyl)-3,5-cyclo-hexadiene-1,2-diol. Phenylpropanoate + Oxygen + NADH + H+ <=> cis-3-(Carboxy-ethyl)-3,5-cyclo-hexadiene-1,2-diol + NAD+ (R06782, EC 1.14.12.19). Catalysed by 3-phenylpropionate/trans-cinnamate dioxygenase ferredoxin reductase component: TE10_23735.
4-Chlorocatechol <=> 3-Chloro-cis,cis-muconate. 4-Chlorocatechol + Oxygen <=> 3-Chloro-cis,cis-muconate (R04258, EC 1.13.11.1). Catalysed by catechol 1,2-dioxygenase: TE10_13810.
cis-2-Chloro-4-carboxymethylenebut-2-en-1,4-olide <=> 2-Chloromaleylacetate. cis-2-Chloro-4-carboxymethylenebut-2-en-1,4-olide + H2O <=> 2-Chloromaleylacetate (R05511, EC 3.1.1.45). Catalysed by carboxymethylenebutenolidase: TE10_03260, TE10_24125.
trans-4-Carboxymethylenebut-2-en-4-olide <=> 2-Maleylacetate. trans-4-Carboxymethylenebut-2-en-4-olide + H2O <=> 2-Maleylacetate (R06838, EC 3.1.1.45). Catalysed by carboxymethylenebutenolidase: TE10_03260, TE10_24125.
Urea-1-carboxylate <=> CO2. Urea-1-carboxylate + H2O <=> 2 CO2 + 2 Ammonia (R00005, EC 3.5.1.54). Catalysed by allophanate hydrolase: TE10_14075.
D-Mannonate <=> 2-Dehydro-3-deoxy-D-gluconate. D-Mannonate <=> 2-Dehydro-3-deoxy-D-gluconate + H2O (R05606, EC 4.2.1.8). Catalysed by mannonate dehydratase: TE10_19875; mannonate dehydratase: TE10_15640, TE10_21375.
2,5-Dichloro-carboxymethylenebut-2-en-4-olide <=> 2,5-Dichloro-4-oxohex-2-enedioate. 2,5-Dichloro-carboxymethylenebut-2-en-4-olide + H2O <=> 2,5-Dichloro-4-oxohex-2-enedioate (R06835, EC 3.1.1.45). Catalysed by carboxymethylenebutenolidase: TE10_03260, TE10_24125.
1-Hydroxymethylnaphthalene <=> 1-Naphthaldehyde. 1-Hydroxymethylnaphthalene + NAD+ <=> 1-Naphthaldehyde + NADH + H+ (R06917, EC 1.1.1.1). Catalysed by alcohol dehydrogenase: TE10_02675; S-(hydroxymethyl)glutathione dehydrogenase / alcohol dehydrogenase: TE10_13315; acetaldehyde dehydrogenase / alcohol dehydrogenase: TE10_17475; alcohol dehydrogenase, propanol-preferring: adhP.
(2-Naphthyl)methanol <=> 2-Naphthaldehyde. (2-Naphthyl)methanol + NAD+ <=> 2-Naphthaldehyde + NADH + H+ (R06927, EC 1.1.1.1). Catalysed by alcohol dehydrogenase: TE10_02675; S-(hydroxymethyl)glutathione dehydrogenase / alcohol dehydrogenase: TE10_13315; acetaldehyde dehydrogenase / alcohol dehydrogenase: TE10_17475; alcohol dehydrogenase, propanol-preferring: adhP.
Phenylacetonitrile <=> 2-Phenylacetamide. Phenylacetonitrile + H2O <=> 2-Phenylacetamide (R07854, EC 4.2.1.84). Catalysed by nitrile hydratase subunit alpha: TE10_14490; nitrile hydratase subunit beta: TE10_14485.
2-Phenylacetamide <=> Phenylacetic acid. 2-Phenylacetamide + H2O <=> Phenylacetic acid + Ammonia (R02540, EC 3.5.1.4). Catalysed by amidase: TE10_08705, TE10_14495, TE10_23145.
Phenylacetonitrile <=> Phenylacetic acid. Phenylacetonitrile + 2 H2O <=> Phenylacetic acid + Ammonia (R07855, EC 3.5.5.1). Catalysed by nitrilase: TE10_14560.
alpha-Oxo-benzeneacetic acid <=> Benzaldehyde. alpha-Oxo-benzeneacetic acid <=> Benzaldehyde + CO2 (R01764, EC 4.1.1.7). Catalysed by benzoylformate decarboxylase: TE10_15345.
Bromoxynil <=> 3,5-Dibromo-4-hydroxybenzamide. Bromoxynil + H2O <=> 3,5-Dibromo-4-hydroxybenzamide (R07780, EC 4.2.1.84). Catalysed by nitrile hydratase subunit alpha: TE10_14490; nitrile hydratase subunit beta: TE10_14485.
Benzonitrile <=> Benzoate. Benzonitrile + 2 H2O <=> Benzoate + Ammonia (R05591, EC 3.5.5.1). Catalysed by nitrilase: TE10_14560.
Benzonitrile <=> Benzamide. Benzonitrile + H2O <=> Benzamide (R05596, EC 4.2.1.84). Catalysed by nitrile hydratase subunit alpha: TE10_14490; nitrile hydratase subunit beta: TE10_14485.
Benzamide <=> Benzoate. Benzamide + H2O <=> Benzoate + Ammonia (R05590, EC 3.5.1.4). Catalysed by amidase: TE10_08705, TE10_14495, TE10_23145.
Trinitrotoluene <=> 4-Hydroxylamino-2,6-dinitrotoluene. Trinitrotoluene + 2 NADPH + 2 H+ <=> 4-Hydroxylamino-2,6-dinitrotoluene + 2 NADP+ + H2O (R08014, EC 1.-.-.-). Catalysed by nitroreductase: TE10_10130; nitroreductase / dihydropteridine reductase: TE10_08615; N-ethylmaleimide reductase: TE10_16200.
Trinitrotoluene <=> 4-Hydroxylamino-2,6-dinitrotoluene. Trinitrotoluene + 2 NADH + 2 H+ <=> 4-Hydroxylamino-2,6-dinitrotoluene + 2 NAD+ + H2O (R08017, EC 1.-.-.-). Catalysed by nitroreductase: TE10_10130; nitroreductase / dihydropteridine reductase: TE10_08615; N-ethylmaleimide reductase: TE10_16200.
Trinitrotoluene <=> 2-Hydroxylamino-4,6-dinitrotoluene. Trinitrotoluene + 2 NADH + 2 H+ <=> 2-Hydroxylamino-4,6-dinitrotoluene + 2 NAD+ + H2O (R08042, EC 1.-.-.-). Catalysed by nitroreductase: TE10_10130; nitroreductase / dihydropteridine reductase: TE10_08615; N-ethylmaleimide reductase: TE10_16200.
Nerol <=> cis-Citral. Nerol + NADP+ <=> cis-Citral + NADPH + H+ (R08083, EC 1.1.1.183). Catalysed by alcohol/geraniol dehydrogenase (NADP+): TE10_04930.
2-Fluorobenzoate <=> 2-Fluorocyclohexadiene-cis,cis-1,2-diol-1-carboxylate. 2-Fluorobenzoate + NADH + H+ + Oxygen <=> 2-Fluorocyclohexadiene-cis,cis-1,2-diol-1-carboxylate + NAD+ (R08100, EC 1.14.12.10). Catalysed by benzoate/toluate 1,2-dioxygenase subunit alpha: TE10_13815; benzoate/toluate 1,2-dioxygenase subunit beta: TE10_13820; benzoate/toluate 1,2-dioxygenase reductase component: TE10_13825.
2-Fluorobenzoate <=> 6-Fluorocyclohexadiene-cis,cis-1,2-diol-1-carboxylate. 2-Fluorobenzoate + NADH + H+ + Oxygen <=> 6-Fluorocyclohexadiene-cis,cis-1,2-diol-1-carboxylate + NAD+ (R08101, EC 1.14.12.10). Catalysed by benzoate/toluate 1,2-dioxygenase subunit alpha: TE10_13815; benzoate/toluate 1,2-dioxygenase subunit beta: TE10_13820; benzoate/toluate 1,2-dioxygenase reductase component: TE10_13825.
3-Fluorocatechol <=> 2-Fluoro-cis,cis-muconate. 3-Fluorocatechol + Oxygen <=> 2-Fluoro-cis,cis-muconate (R08114, EC 1.13.11.1). Catalysed by catechol 1,2-dioxygenase: TE10_13810.
5-Fluoromuconolactone <=> 2-Maleylacetate. 5-Fluoromuconolactone + H2O <=> 2-Maleylacetate + Hydrofluoric acid (R08120, EC 3.1.1.45). Catalysed by carboxymethylenebutenolidase: TE10_03260, TE10_24125.
4-Fluorocatechol <=> 3-Fluoro-cis,cis-muconate. 4-Fluorocatechol + Oxygen <=> 3-Fluoro-cis,cis-muconate (R08115, EC 1.13.11.1). Catalysed by catechol 1,2-dioxygenase: TE10_13810.
3-Fluoro-cis,cis-muconate <=> 4-Fluoromuconolactone (R08116, EC 5.5.1.1). Catalysed by muconate cycloisomerase: TE10_13800.
4-Fluoromuconolactone <=> 2-Maleylacetate. 4-Fluoromuconolactone + H2O <=> 2-Maleylacetate + Hydrofluoric acid (R08121, EC 3.1.1.45). Catalysed by carboxymethylenebutenolidase: TE10_03260, TE10_24125.
3-Fluorobenzoate <=> 3-Fluorocyclohexadiene-cis,cis-1,2-diol-1-carboxylate. 3-Fluorobenzoate + NADH + Oxygen + H+ <=> 3-Fluorocyclohexadiene-cis,cis-1,2-diol-1-carboxylate + NAD+ (R08108, EC 1.14.12.10). Catalysed by benzoate/toluate 1,2-dioxygenase subunit alpha: TE10_13815; benzoate/toluate 1,2-dioxygenase subunit beta: TE10_13820; benzoate/toluate 1,2-dioxygenase reductase component: TE10_13825.
3-Fluorocyclohexadiene-cis,cis-1,2-diol-1-carboxylate <=> 3-Fluorocatechol. 3-Fluorocyclohexadiene-cis,cis-1,2-diol-1-carboxylate + NAD+ <=> 3-Fluorocatechol + NADH + CO2 + H+ (R08111, EC 1.3.1.25). Catalysed by dihydroxycyclohexadiene carboxylate dehydrogenase: benD.
3-Fluorobenzoate <=> 5-Fluorocyclohexadiene-cis,cis-1,2-diol-1-carboxylate. 3-Fluorobenzoate + NADH + H+ + Oxygen <=> 5-Fluorocyclohexadiene-cis,cis-1,2-diol-1-carboxylate + NAD+ (R08109, EC 1.14.12.10). Catalysed by benzoate/toluate 1,2-dioxygenase subunit alpha: TE10_13815; benzoate/toluate 1,2-dioxygenase subunit beta: TE10_13820; benzoate/toluate 1,2-dioxygenase reductase component: TE10_13825.
5-Fluorocyclohexadiene-cis,cis-1,2-diol-1-carboxylate <=> 4-Fluorocatechol. 5-Fluorocyclohexadiene-cis,cis-1,2-diol-1-carboxylate + NAD+ <=> 4-Fluorocatechol + NADH + CO2 + H+ (R08112, EC 1.3.1.25). Catalysed by dihydroxycyclohexadiene carboxylate dehydrogenase: benD.
4-Fluorobenzoate <=> 4-Fluorocyclohexadiene-cis,cis-1,2-diol-1-carboxylate. 4-Fluorobenzoate + NADH + H+ + Oxygen <=> 4-Fluorocyclohexadiene-cis,cis-1,2-diol-1-carboxylate + NAD+ (R08110, EC 1.14.12.10). Catalysed by benzoate/toluate 1,2-dioxygenase subunit alpha: TE10_13815; benzoate/toluate 1,2-dioxygenase subunit beta: TE10_13820; benzoate/toluate 1,2-dioxygenase reductase component: TE10_13825.
4-Fluorocyclohexadiene-cis,cis-1,2-diol-1-carboxylate <=> 4-Fluorocatechol. 4-Fluorocyclohexadiene-cis,cis-1,2-diol-1-carboxylate + NAD+ <=> 4-Fluorocatechol + NADH + CO2 + H+ (R08113, EC 1.3.1.25). Catalysed by dihydroxycyclohexadiene carboxylate dehydrogenase: benD.
Tetrachlorocatechol <=> Tetrachloro-cis,cis-muconate. Tetrachlorocatechol + Oxygen <=> Tetrachloro-cis,cis-muconate (R09134, EC 1.13.11.1). Catalysed by catechol 1,2-dioxygenase: TE10_13810.
2,3,5-Trichlorodienelactone <=> 2,3,5-Trichloromaleylacetate. 2,3,5-Trichlorodienelactone + H2O <=> 2,3,5-Trichloromaleylacetate (R09136, EC 3.1.1.45). Catalysed by carboxymethylenebutenolidase: TE10_03260, TE10_24125.
3-Chloro-2-methyldienelactone <=> 3-Chloro-2-methylmaleylacetate. 3-Chloro-2-methyldienelactone + H2O <=> 3-Chloro-2-methylmaleylacetate (R09220, EC 3.1.1.45). Catalysed by carboxymethylenebutenolidase: TE10_03260, TE10_24125.
2-Chloro-5-methyl-cis-dienelactone <=> 2-Chloro-5-methylmaleylacetate. 2-Chloro-5-methyl-cis-dienelactone + H2O <=> 2-Chloro-5-methylmaleylacetate (R09222, EC 3.1.1.45). Catalysed by carboxymethylenebutenolidase: TE10_03260, TE10_24125.
Ethanol <=> Acetaldehyde. Ethanol + Ubiquinone <=> Acetaldehyde + Ubiquinol (R09479, EC 1.1.5.5). Catalysed by alcohol dehydrogenase (quinone), cytochrome c subunit: TE10_16990.
1D-chiro-Inositol <=> 1-Keto-D-chiro-inositol. 1D-chiro-Inositol + NAD+ <=> 1-Keto-D-chiro-inositol + NADH + H+ (R09951, EC 1.1.1.369). Catalysed by myo-inositol 2-dehydrogenase / D-chiro-inositol 1-dehydrogenase: TE10_04860.
1-Keto-D-chiro-inositol <=> 2,4,6/3,5-Pentahydroxycyclohexanone (R09952, EC 5.3.99.11). Catalysed by 2-keto-myo-inositol isomerase: TE10_04830.
Methanesulfonic acid <=> Sulfite. Methanesulfonic acid + Reduced FMN + Oxygen <=> FMN + Sulfite + H2O + Formaldehyde (R10206, EC 1.14.14.34, 1.14.14.5). Catalysed by FMN reductase: TE10_10550; alkanesulfonate monooxygenase: TE10_10540, TE10_17150, TE10_22700.
Oxamate <=> Ammonia + Oxalate. Oxamate + H2O <=> Oxalate + Ammonia (R11617, EC 3.5.1.126). Catalysed by oxamate amidohydrolase: TE10_10900.
3,24-Dioxocholest-4-en-26-oyl-CoA <=> 3-Oxochol-4-en-24-oyl-CoA. 3,24-Dioxocholest-4-en-26-oyl-CoA + CoA <=> 3-Oxochol-4-en-24-oyl-CoA + Propanoyl-CoA (R13467, EC 2.3.1.16). Catalysed by acetyl-CoA acyltransferase: fadA, fadI.
3,22-Dioxochol-4-en-24-oyl-CoA <=> 3-Oxopregnene-20-carboxyl-CoA. 3,22-Dioxochol-4-en-24-oyl-CoA + CoA <=> 3-Oxopregnene-20-carboxyl-CoA + Acetyl-CoA (R13471, EC 2.3.1.16). Catalysed by acetyl-CoA acyltransferase: fadA, fadI.
3-[(3aS,4S,5R,7aS)-5-Hydroxy-7a-methyl-1-oxooctahydro-1H-inden-4-yl]-3-oxopropanoyl-CoA <=> (3aS,4S,5R,7aS)-5-Hydroxy-7a-methyl-1-oxooctahydro-1H-indene-4-carboxyl-CoA + Acetyl-CoA. 3-[(3aS,4S,5R,7aS)-5-Hydroxy-7a-methyl-1-oxooctahydro-1H-inden-4-yl]-3-oxopropanoyl-CoA + CoA <=> (3aS,4S,5R,7aS)-5-Hydroxy-7a-methyl-1-oxooctahydro-1H-indene-4-carboxyl-CoA + Acetyl-CoA (R13479, EC 2.3.1.16). Catalysed by acetyl-CoA acyltransferase: fadA, fadI.
9-Carboxy-6-methyl-3,7-dioxononanoyl-CoA <=> 7-Carboxy-4-methyl-5-oxoheptanoyl-CoA. 9-Carboxy-6-methyl-3,7-dioxononanoyl-CoA + CoA <=> 7-Carboxy-4-methyl-5-oxoheptanoyl-CoA + Acetyl-CoA (R13483, EC 2.3.1.16). Catalysed by acetyl-CoA acyltransferase: fadA, fadI.
Guanidine <=> Carboxyguanidine. ATP + Guanidine + HCO3- <=> ADP + Orthophosphate + Carboxyguanidine (R13626, EC 6.3.4.26). Catalysed by urea/guanidine carboxylase: TE10_14070.
Carboxyguanidine <=> Urea-1-carboxylate. Carboxyguanidine + H2O <=> Urea-1-carboxylate + Ammonia (R13628, EC 3.5.1.140). Catalysed by carboxyguanidine deiminase: TE10_14060; carboxyguanidine deiminase: TE10_14065.

Other genes on the map
TE10_07050: RbsD/FucU transporter [K02431; EC 5.1.3.29]
TE10_22740: hypothetical protein [K02431; EC 5.1.3.29]
TE10_21145: 2Fe-2S ferredoxin [K04755]
TE10_22975: cupin [K26933; EC 4.2.99.25]

Modules complete in this genome
Pentose phosphate pathway, non-oxidative phase, fructose-6P => ribose-5P (M00007)
Entner-Doudoroff pathway, glucose-6P => glyceraldehyde-3P + pyruvate (M00008)
Assimilatory sulfate reduction, sulfate => H2S (M00176)
Homoprotocatechuate degradation, homoprotocatechuate => 2-oxohept-3-enedioate (M00533)
Assimilatory nitrate reduction, nitrate => ammonia (M00531)
Dissimilatory nitrate reduction, nitrate => ammonia (M00530)
Benzoate degradation, benzoate => catechol / methylbenzoate => methylcatechol (M00551)
Catechol ortho-cleavage, catechol => 3-oxoadipate (M00568)
Galacturonate degradation, bacteria, galacturonate => pyruvate + glyceraldehyde-3P (M00631)
Phosphate acetyltransferase-acetate kinase pathway, acetyl-CoA => acetate (M00579)
CAM (Crassulacean acid metabolism), dark (M00168)
Nitrogen fixation, nitrogen => ammonia (M00175)
Phenylacetate degradation, phenylaxetate => acetyl-CoA/succinyl-CoA (M00878)

Related pathways
Glycolysis / Gluconeogenesis; Citrate cycle (TCA cycle); Pentose phosphate pathway; Fructose and mannose metabolism; Ascorbate and aldarate metabolism; Purine metabolism; Glycine, serine and threonine metabolism; Lysine biosynthesis; Lysine degradation; Tyrosine metabolism; Phenylalanine metabolism; Chlorocyclohexane and chlorobenzene degradation; Benzoate degradation; Fluorobenzoate degradation; Phosphonate and phosphinate metabolism; Inositol phosphate metabolism; Pyruvate metabolism; Xylene degradation; Toluene degradation; Chloroalkane and chloroalkene degradation; Naphthalene degradation; Aminobenzoate degradation; Glyoxylate and dicarboxylate metabolism; Nitrotoluene degradation; Styrene degradation; Methane metabolism; Carbon fixation by Calvin cycle; Other carbon fixation pathways; Vitamin B6 metabolism; Nicotinate and nicotinamide metabolism; Atrazine degradation; Pinene, camphor and geraniol degradation; Nitrogen metabolism; Sulfur metabolism; Caprolactam degradation
